Cardiolipin Biosynthesis CL(i-12:0/i-12:0/a-17:0/23:0) (SMP0554278)

Organism: Bos taurus
Category: Metabolite Pathway / Metabolic
Propagated by homology from SMP0376140

Summary
Cardiolipin (CL) is an important component of the inner mitochondrial membrane where it constitutes about 20% of the total lipid composition. It is essential for the optimal function of numerous enzymes that are involved in mitochondrial energy metabolism (Wikipedia). Cardiolipin biosynthesis occurs mainly in the mitochondria, but there also exists an alternative synthesis route for CDP-diacylglycerol that takes place in the endoplasmic reticulum. This second route may supplement this pathway. All membrane-localized enzymes are coloured dark green in the image. First, dihydroxyacetone phosphate (or glycerone phosphate) from glycolysis is used by the cytosolic enzyme glycerol-3-phosphate dehydrogenase [NAD(+)] to synthesize sn-glycerol 3-phosphate. Second, the mitochondrial outer membrane enzyme glycerol-3-phosphate acyltransferase esterifies an acyl-group to the sn-1 position of sn-glycerol 3-phosphate to form 1-acyl-sn-glycerol 3-phosphate (lysophosphatidic acid or LPA). Third, the enzyme 1-acyl-sn-glycerol-3-phosphate acyltransferase converts LPA into phosphatidic acid (PA or 1,2-diacyl-sn-glycerol 3-phosphate) by esterifying an acyl-group to the sn-2 position of the glycerol backbone. PA is then transferred to the inner mitochondrial membrane to continue cardiolipin synthesis. Fourth, magnesium-dependent phosphatidate cytidylyltransferase catalyzes the conversion of PA into CDP-diacylglycerol. Fifth, CDP-diacylglycerol--glycerol-3-phosphate 3-phosphatidyltransferase synthesizes phosphatidylglycerophosphate (PGP). Sixth, phosphatidylglycerophosphatase and protein-tyrosine phosphatase dephosphorylates PGP to form phosphatidylglycerol (PG). Last, cardiolipin synthase catalyzes the synthesis of cardiolipin by transferring a phosphatidyl group from a second CDP-diacylglycerol to PG. It requires a divalent metal cation cofactor.

Proteins
Glycerol-3-phosphate dehydrogenase [NAD(+)], cytoplasmic (GPD1, Q5EA88); Glycerol-3-phosphate dehydrogenase [NAD(+)], cytoplasmic (GPD1, Q2HJE6); Phosphatidate cytidylyltransferase 2 (CDS2, A0JNC1); CDP-diacylglycerol--glycerol-3-phosphate 3-phosphatidyltransferase, mitochondrial (PGS1, Q2KJ28); Glycerol-3-phosphate acyltransferase; 1-Acyl-sn-glycerol-3-phosphate acyltransferase epsilon; Phosphatidylglycerophosphatase and protein-tyrosine phosphatase 1; Cardiolipin synthase

Genes in the diagram
GPAM, AGPAT4, PTPMT1, CRLS1

Metabolites
CDP-DG(i-12:0/i-12:0); Coenzyme A; Cytidine monophosphate; Cytidine triphosphate; Dihydroxyacetone phosphate; Glycerol 3-phosphate; Hydrogen Ion; Isododecanoyl-CoA; LysoPA(i-12:0/0:0); NAD; NADH; PA(i-12:0/i-12:0); PG(16:0/16:0); PGP(i-12:0/i-12:0); Phosphate; Pyrophosphate; Water

Reactions among these elements
1. Dihydroxyacetone phosphate + NADH => Glycerol 3-phosphate + NAD; catalyst: Glycerol-3-phosphate dehydrogenase [NAD(+)], cytoplasmic (GPD1)
2. Isododecanoyl-CoA + Glycerol 3-phosphate => Coenzyme A + LysoPA(i-12:0/0:0); catalyst: Glycerol-3-phosphate acyltransferase
3. LysoPA(i-12:0/0:0) + Isododecanoyl-CoA => PA(i-12:0/i-12:0) + Coenzyme A; catalyst: 1-Acyl-sn-glycerol-3-phosphate acyltransferase epsilon
4. Cytidine triphosphate + PA(i-12:0/i-12:0) => Pyrophosphate + CDP-DG(i-12:0/i-12:0); catalyst: Phosphatidate cytidylyltransferase 2
5. CDP-DG(i-12:0/i-12:0) + Glycerol 3-phosphate => PGP(i-12:0/i-12:0) + Cytidine monophosphate; catalyst: CDP-diacylglycerol--glycerol-3-phosphate 3-phosphatidyltransferase, mitochondrial

References
PMID 16305752, PMID 16276094, PMID 19393038